Aminoacyl-tRNA biosynthesis in Yarrowia lipolytica
Subsystem of Genome-scale model of Yarrowia lipolytica W29 (Wheeldon-Lab/iyali26_gem), a genome-scale metabolic model of Yarrowia lipolytica. It holds 26 reactions and 27 genes.

- L-alanine + ATP + tRNA(Ala) → AMP + diphosphate + Ala-tRNA(Ala) in the cytoplasm. alanyl-tRNA synthetase (EC 6.1.1.7), encoded by YALI1_B05571g. MetaNetX MNXR115678.
- ATP + L-arginine + tRNA(Arg) → AMP + diphosphate + Arg-tRNA(Arg) in the cytoplasm. arginyl-tRNA synthetase (EC 6.1.1.19), encoded by YALI1_E21345g. MetaNetX MNXR153017.
- ATP + L-arginine + tRNA(Arg), mitchondrial → AMP + diphosphate + Arg-tRNA(Arg) in the mitochondria. arginyl-tRNA synthetase (EC 6.1.1.19), encoded by YALI1_E21345g. MetaNetX MNXR153017.
- ATP + L-asparagine + tRNA(Asn) → AMP + diphosphate + Asn-tRNA(Asn) in the cytoplasm. Asparaginyl-tRNA synthetase (EC 6.1.1.22), encoded by YALI1_E05907g. MetaNetX MNXR153027.
- ATP + L-asparagine + tRNA(Asn), mitchondrial → AMP + diphosphate + Asn-tRNA(Asn) in the mitochondria. asparaginyl-tRNA synthetase, miotchondrial (EC 6.1.1.22), encoded by YALI1_E05833g. MetaNetX MNXR153029.
- ATP + L-aspartate + tRNA(Asp) → AMP + diphosphate + Asp-tRNA(Asp) in the cytoplasm. Aspartyl-tRNA synthetase (EC 6.1.1.12), encoded by YALI1_D28087g. MetaNetX MNXR115727.
- ATP + L-aspartate + tRNA(Asp), mitchondrial → AMP + diphosphate + Asp-tRNA(Asp) in the mitochondria. Aspartyl-tRNA synthetase (EC 6.1.1.12, 6.1.1.23), encoded by YALI1_F33819g. MetaNetX MNXR115727.
- ATP + L-cysteine + tRNA(Cys) → AMP + diphosphate + Cys-tRNA(Cys) in the cytoplasm. cysteinyl-tRNA synthetase (EC 6.1.1.16), encoded by YALI1_D18577g. MetaNetX MNXR153294.
- L-glutamine + ATP + tRNA(Gln) → AMP + diphosphate + Gln-tRNA(Gln) in the cytoplasm. glutaminyl-tRNA synthetase (EC 6.1.1.18), encoded by YALI1_C04882g. MetaNetX MNXR137259.
- L-glutamate + ATP + tRNA(Glu) → AMP + diphosphate + Glu-tRNA(Glu) in the cytoplasm. glutamyl-tRNA synthetase (EC 6.1.1.17), encoded by YALI1_E33633g. MetaNetX MNXR145080.
- L-glutamate + ATP + tRNA(Glu), mitchondrial → AMP + diphosphate + Glu-tRNA(Glu) in the mitochondria. glutamyl-tRNA synthetase (EC 6.1.1.17), encoded by YALI1_E21230g. MetaNetX MNXR145080.
- ATP + L-glycine + tRNA(Gly) → AMP + diphosphate + Gly-tRNA(Gly) in the cytoplasm. glycyl-tRNA synthetase (EC 6.1.1.14), encoded by YALI1_E17574g. MetaNetX MNXR145096.
- ATP + L-histidine + tRNA(His) → AMP + diphosphate + His-tRNA(His) in the cytoplasm. histidyl-tRNA synthetase (EC 6.1.1.21), encoded by YALI1_E16068g. MetaNetX MNXR115961.
- ATP + L-histidine + tRNA(His), mitchondrial → AMP + diphosphate + His-tRNA(His) in the mitochondria. histidyl-tRNA synthetase (EC 6.1.1.21), encoded by YALI1_E16068g. MetaNetX MNXR115961.
- ATP + L-lysine + tRNA(Lys) → AMP + diphosphate + Lys-tRNA(Lys) in the cytoplasm. lysyl-tRNA synthetase (EC 6.1.1.6), encoded by YALI1_F21769g. MetaNetX MNXR145482.
- ATP + L-lysine + tRNA(Lys), mitchondrial → AMP + diphosphate + Lys-tRNA(Lys) in the mitochondria. lysyl-tRNA synthetase (EC 6.1.1.6), encoded by YALI1_D30570g. MetaNetX MNXR145482.
- L-methionine + ATP + tRNA(Met) → AMP + diphosphate + Met-tRNA(Met) in the cytoplasm. methionyl-tRNA synthetase (EC 6.1.1.10), encoded by YALI1_F37354g. MetaNetX MNXR145597.
- ATP + L-methionine + tRNA(Met), mitchondrial → AMP + diphosphate + Met-tRNA(Met) in the mitochondria. methionyl-tRNA synthetase (EC 6.1.1.10), encoded by YALI1_D04566g. MetaNetX MNXR145597.
- ATP + L-phenylalanine + tRNA(Phe) → AMP + diphosphate + Phe-tRNA(Phe) in the cytoplasm. phenylalanyl-tRNA synthetase (EC 6.1.1.20), encoded by COBRAProtein554 and YALI1_D20473g. MetaNetX MNXR145998.
- ATP + L-phenylalanine + tRNA(Phe), mitchondrial → AMP + diphosphate + Phe-tRNA(Phe) in the mitochondria. phenylalanyl-tRNA synthetase (EC 6.1.1.20), encoded by YALI1_C25782g. MetaNetX MNXR145998.
- ATP + L-proline + tRNA(Pro) → H+_p+1 + AMP + diphosphate + Pro-tRNA(Pro) in the cytoplasm. prolyl-tRNA synthetase (EC 6.1.1.15), encoded by YALI1_D19110g or YALI1_E05929g. MetaNetX MNXR146134.
- ATP + L-serine + tRNA(Ser) → AMP + diphosphate + Ser-tRNA(Ser) in the cytoplasm. seryl-tRNA synthetase (EC 6.1.1.11), encoded by YALI1_B07957g or YALI1_F03908g. MetaNetX MNXR123879.
- ATP + L-threonine + tRNA(Thr) → AMP + diphosphate + Thr-tRNA(Thr) in the cytoplasm. threonyl-tRNA synthetase (EC 6.1.1.3), encoded by COBRAProtein641 or YALI1_F14882g. MetaNetX MNXR146545.
- ATP + L-threonine + tRNA(Thr), mitchondrial → AMP + diphosphate + Thr-tRNA(Thr) in the mitochondria. threonyl-tRNA synthetase (EC 6.1.1.3), encoded by COBRAProtein641 or YALI1_F14882g. MetaNetX MNXR146545.
- ATP + L-tyrosine + tRNA(Tyr) → AMP + diphosphate + Tyr-tRNA(Tyr) in the cytoplasm. tyrosyl-tRNA synthetase (EC 6.1.1.1), encoded by YALI1_C21487g. MetaNetX MNXR146615.
- ATP + L-tyrosine + tRNA(Tyr), mitchondrial → AMP + diphosphate + Tyr-tRNA(Tyr) in the mitochondria. tyrosyl-tRNA synthetase (EC 6.1.1.1), encoded by YALI1_E34408g. MetaNetX MNXR146615.